AGORA2 Shigella flexneri K 227: Methionine and cysteine metabolism
Organism: Shigella flexneri K 227
19 reactions and 20 genes.

1. Methyltransferase, EC 2.1.1.-
   5 Methyltetrahydropteroyltri L glutamate + S-Adenosyl-L-homocysteine + H+ <=> S-Adenosyl-L-methionine + Tetrahydropteroyltri L glutamate  (cytosol)
   Genes: SFK227_RS20725

2. S-adenosylhomocysteine nucleosidase reversible, EC 3.2.2.9
   S-Adenosyl-L-homocysteine + H2O <=> Adenine + S-Ribosyl-L-homocysteine  (cytosol)
   Genes: SFK227_RS00765 and SFK227_RS00765

3. S-ribosylhomocysteine cleavage enzyme, EC 4.4.1.21
   S-Ribosyl-L-homocysteine => 4,5-dihydroxy-2,3-pentanedione + L-homocysteine  (cytosol)
   Genes: SFK227_RS16125

4. Cystathionine Beta-Synthase, EC 4.2.1.22
   L-homocysteine + L-serine => L-cystathionine + H2O  (cytosol)
   Genes: 766147.3.3001_5.peg or 766147.3.3011_7.peg

5. cystathionine b-lyase, EC 4.4.1.8
   L-cystathionine + H2O => L-homocysteine + Ammonium + Pyruvate  (cytosol)
   Genes: 766147.3.1945_12.peg

6. Methionine Synthase, EC 2.1.1.13
   5-Methyltetrahydrofolate + L-homocysteine => H+ + L-methionine + 5,6,7,8-Tetrahydrofolate  (cytosol)
   Genes: 766147.3.3987.peg

7. Methionine Adenosyltransferase, EC 2.5.1.6
   ATP + H2O + L-methionine => S-Adenosyl-L-methionine + phosphate + Diphosphate  (cytosol)
   Genes: SFK227_RS17865

8. L-methionine-S-oxide reductase, reversible, EC 1.8.4.13, 1.8.4.14
   L-Methionine Sulfoxide + Reduced thioredoxin <=> H2O + L-methionine + Oxidized thioredoxin  (cytosol)
   Genes: SFK227_RS24050

9. cysteine synthase (Thiosulfate), EC 2.5.1.47
   O-Acetyl-L-serine + Reduced thioredoxin + thiosulfate(2-) <=> Acetate + L-cysteine + H+ + Sulfite + Oxidized thioredoxin  (cytosol)
   Genes: SFK227_RS14550

10. Cysteine Desulfhydrase, EC 4.4.1.1
   L-cysteine + H2O => Hydrogen sulfide + Ammonium + Pyruvate  (cytosol)
   Genes: SFK227_RS16850

11. cysteine synthase, EC 2.5.1.47
   O-Acetyl-L-serine + Hydrogen sulfide => Acetate + L-cysteine + H+  (cytosol)
   Genes: 766147.3.3001_5.peg or 766147.3.3011_7.peg

12. O-Acetyl-L-homoserine succinate-lyase (adding cysteine), EC 2.5.1.48
   O-Acetyl-L-homoserine + L-cysteine => Acetate + L-cystathionine + H+  (cytosol)
   Genes: 766147.3.4075.peg

13. O-succinylhomoserine lyase reversible, EC 4.2.99.9
   L-cysteine + O-Succinyl-L-homoserine <=> L-cystathionine + H+ + Succinate  (cytosol)
   Genes: SFK227_RS19910

14. O-succinylhomoserine lyase (elimination), reversible, EC 4.2.99.9
   H2O + O-Succinyl-L-homoserine <=> 2-Oxobutanoate + H+ + Ammonium + Succinate  (cytosol)
   Genes: SFK227_RS19910

15. 5 methyltetrahydropteroyltriglutamate homocysteine S methyltransferase, EC 2.1.1.14
   5 Methyltetrahydropteroyltri L glutamate + L-homocysteine => L-methionine + Tetrahydropteroyltri L glutamate  (cytosol)
   Genes: 766147.3.4229_18.peg

16. homoserine O-succinyltransferase, EC 2.3.1.46
   L-homoserine + Succinyl-CoA => CoA + O-Succinyl-L-homoserine  (cytosol)
   Genes: 766147.3.4001.peg

17. RE3009C
   Phosphoadenosine phosphosulfate + Reduced thioredoxin => 2 H+ + adenosine 3,5-bismonophosphate(4-) + Sulfite + Oxidized thioredoxin  (cytosol)
   Genes: unknown gene and SFK227_RS15710

18. Serine acetyltransferase (EC 2.3.1.30)
   Acetyl-CoA + L-serine => O-Acetyl-L-serine + CoA  (cytosol)
   Genes: 766147.3.4541_1.peg

19. L-Serine Ammonia-Lyase Ec:4.3.1.17
   L-serine => Ammonium + Pyruvate  (cytosol)
   Genes: (SFK227_RS17465 or SFK227_RS08345 or SFK227_RS16405) and (SFK227_RS16405 or SFK227_RS08345 or SFK227_RS17465)

Genes: SFK227_RS20725, SFK227_RS00765, SFK227_RS16850, 766147.3.3001_5.peg, 766147.3.3011_7.peg, SFK227_RS14550, 766147.3.1945_12.peg, 766147.3.4001.peg, SFK227_RS17865, 766147.3.4075.peg, 766147.3.3987.peg, SFK227_RS24050, 766147.3.4229_18.peg, SFK227_RS15710, SFK227_RS16125, 766147.3.4541_1.peg, SFK227_RS19910, SFK227_RS17465, SFK227_RS08345, SFK227_RS16405